Pathway: Sulfur cycle - Gordonia amicalis
KEGG pathway gami01320
Organism: Gordonia amicalis (Prokaryotes > Bacteria > Actinomycetota > Gordonia)
The steps and any description are KEGG's general ones. This genome's genes are matched to them by orthology.
Class: Pathway map

## Assimilatory sulfate reduction, sulfate => H2S (module M00176, complete in this genome)
(1) Sulfate => Adenylyl sulfate. ATP + Sulfate <=> Diphosphate + Adenylyl sulfate (R00529, EC 2.7.7.4). Catalysed by bifunctional enzyme CysN/CysC: cysC (IHQ52_06915); sulfate adenylyltransferase subunit 1: IHQ52_19175; sulfate adenylyltransferase subunit 2: cysD (IHQ52_06910), IHQ52_19170.
(2) Adenylyl sulfate => 3'-Phosphoadenylyl sulfate. ATP + Adenylyl sulfate <=> ADP + 3'-Phosphoadenylyl sulfate (R00509, EC 2.7.1.25). Catalysed by bifunctional enzyme CysN/CysC: cysC.
(3) 3'-Phosphoadenylyl sulfate => Sulfite. Thioredoxin + 3'-Phosphoadenylyl sulfate <=> Thioredoxin disulfide + Sulfite + Adenosine 3',5'-bisphosphate (R02021, EC 1.8.4.8). Catalysed by phosphoadenosine phosphosulfate reductase: IHQ52_19165.
(4) Sulfite => Hydrogen sulfide. Hydrogen sulfide + 3 NADP+ + 3 H2O <=> Sulfite + 3 NADPH + 3 H+ (R00858, EC 1.8.1.2). Catalysed by sulfite reductase (NADPH) flavoprotein alpha-component: IHQ52_09890, IHQ52_12235. Alternatively: Hydrogen sulfide + 6 Oxidized ferredoxin + 3 H2O <=> Sulfite + 6 Reduced ferredoxin + 6 H+ (R00859, EC 1.8.7.1). Catalysed by sulfite reductase (ferredoxin): IHQ52_19160.

## Further reactions
- Hydrogen sulfide => L-Cysteine. O-Acetyl-L-serine + Hydrogen sulfide <=> L-Cysteine + Acetate (R00897, EC 2.5.1.47). Catalysed by cysteine synthase: IHQ52_07960.

## Modules complete in this genome
- Assimilatory sulfate reduction, sulfate => H2S (M00176)
